A KEGG organism pathway
Organism: Mesorhizobium sp. AaZ16 (Prokaryotes > Bacteria > Alphaproteobacteria > Mesorhizobium)
Derived from the reference map by orthology, which does not show that the pathway is active here.

## Reaction sequence 1
Step 1: Propanoyl-CoA => (S)-Methylmalonyl-CoA. ATP + Propanoyl-CoA + HCO3- <=> ADP + Orthophosphate + (S)-Methylmalonyl-CoA (R01859, EC 6.4.1.3). Catalysed by propionyl-CoA carboxylase alpha subunit: ACG873_11550; propionyl-CoA carboxylase beta subunit: ACG873_11835.
Step 2: (S)-Methylmalonyl-CoA <=> (R)-Methylmalonyl-CoA. (R)-Methylmalonyl-CoA <=> (S)-Methylmalonyl-CoA (R02765, EC 5.1.99.1). Catalysed by methylmalonyl-CoA/ethylmalonyl-CoA epimerase: mce (ACG873_14920).
Step 3: (R)-Methylmalonyl-CoA <=> Succinyl-CoA (R00833, EC 5.4.99.2). Catalysed by methylmalonyl-CoA mutase: scpA (ACG873_05720), ACG873_05725.

## Reaction sequence 2 (genes listed for only part of it)
Step 1: L-Leucine <=> 4-Methyl-2-oxopentanoate. L-Leucine + 2-Oxoglutarate <=> 4-Methyl-2-oxopentanoate + L-Glutamate (R01090, EC 2.6.1.42). Catalysed by branched-chain amino acid aminotransferase: ACG873_05760, ACG873_18215.
Step 2: 4-Methyl-2-oxopentanoate + Enzyme N6-(lipoyl)lysine => [Dihydrolipoyllysine-residue (2-methylpropanoyl)transferase] S-(3-methylbutanoyl)dihydrolipoyllysine. 4-Methyl-2-oxopentanoate + Thiamin diphosphate <=> 3-Methyl-1-hydroxybutyl-ThPP + CO2 (R07601, EC 1.2.4.4). Catalysed by 2-oxoisovalerate dehydrogenase E1 component subunit alpha: ACG873_16100; 2-oxoisovalerate dehydrogenase E1 component subunit beta: ACG873_16105. Then: 3-Methyl-1-hydroxybutyl-ThPP + Enzyme N6-(lipoyl)lysine <=> [Dihydrolipoyllysine-residue (2-methylpropanoyl)transferase] S-(3-methylbutanoyl)dihydrolipoyllysine + Thiamin diphosphate (R07602, EC 1.2.4.4). Catalysed by 2-oxoisovalerate dehydrogenase E1 component subunit alpha: ACG873_16100; 2-oxoisovalerate dehydrogenase E1 component subunit beta: ACG873_16105.
Step 3: [Dihydrolipoyllysine-residue (2-methylpropanoyl)transferase] S-(3-methylbutanoyl)dihydrolipoyllysine => 3-Methylbutanoyl-CoA + Enzyme N6-(dihydrolipoyl)lysine. 3-Methylbutanoyl-CoA + Enzyme N6-(dihydrolipoyl)lysine <=> CoA + [Dihydrolipoyllysine-residue (2-methylpropanoyl)transferase] S-(3-methylbutanoyl)dihydrolipoyllysine (R04097, EC 2.3.1.168). Catalysed by 2-oxoisovalerate dehydrogenase E2 component (dihydrolipoyl transacylase): ACG873_16110.
Step 4: Enzyme N6-(dihydrolipoyl)lysine => Enzyme N6-(lipoyl)lysine. Enzyme N6-(dihydrolipoyl)lysine + NAD+ <=> Enzyme N6-(lipoyl)lysine + NADH + H+ (R07618, EC 1.8.1.4). Catalysed by dihydrolipoyl dehydrogenase: lpdA (ACG873_10780), lpdA (ACG873_23660).
Step 5: From the product of step 3: 3-Methylbutanoyl-CoA => 3-Methylcrotonyl-CoA. 3-Methylbutanoyl-CoA + FAD <=> 3-Methylcrotonyl-CoA + FADH2 (R04095, EC 1.3.8.4, 1.3.8.7). Catalysed by acyl-CoA dehydrogenase: ACG873_07855, ACG873_19490, ACG873_19945; isovaleryl-CoA dehydrogenase: ACG873_06345.
Step 6: 3-Methylcrotonyl-CoA => 3-Methylglutaconyl-CoA. ATP + 3-Methylcrotonyl-CoA + HCO3- <=> ADP + Orthophosphate + 3-Methylglutaconyl-CoA (R04138, EC 6.4.1.4). Catalysed by 3-methylcrotonyl-CoA carboxylase alpha subunit: ACG873_06260; 3-methylcrotonyl-CoA carboxylase beta subunit: ACG873_06325.
Step 7: 3-Methylglutaconyl-CoA <=> (S)-3-Hydroxy-3-methylglutaryl-CoA. Reaction R02085. No gene is listed for this step.
Step 8: (S)-3-Hydroxy-3-methylglutaryl-CoA => Acetoacetate. (S)-3-Hydroxy-3-methylglutaryl-CoA <=> Acetyl-CoA + Acetoacetate (R01360, EC 4.1.3.4). Catalysed by hydroxymethylglutaryl-CoA lyase: ACG873_04330.

## Further reactions
* 3-Methyl-2-oxobutanoic acid + Thiamin diphosphate => 2-Methyl-1-hydroxypropyl-ThPP. 3-Methyl-2-oxobutanoic acid + Thiamin diphosphate <=> 2-Methyl-1-hydroxypropyl-ThPP + CO2 (R07599, EC 1.2.4.4). Catalysed by 2-oxoisovalerate dehydrogenase E1 component subunit alpha: ACG873_16100; 2-oxoisovalerate dehydrogenase E1 component subunit beta: ACG873_16105.
* 2-Methyl-1-hydroxypropyl-ThPP + Enzyme N6-(lipoyl)lysine <=> [Dihydrolipoyllysine-residue (2-methylpropanoyl)transferase] S-(2-methylpropanoyl)dihydrolipoyllysine + Thiamin diphosphate (R07600, EC 1.2.4.4). Catalysed by 2-oxoisovalerate dehydrogenase E1 component subunit alpha: ACG873_16100; 2-oxoisovalerate dehydrogenase E1 component subunit beta: ACG873_16105.
* (S)-3-Methyl-2-oxopentanoic acid + Thiamin diphosphate => 2-Methyl-1-hydroxybutyl-ThPP. (S)-3-Methyl-2-oxopentanoic acid + Thiamin diphosphate <=> 2-Methyl-1-hydroxybutyl-ThPP + CO2 (R07603, EC 1.2.4.4). Catalysed by 2-oxoisovalerate dehydrogenase E1 component subunit alpha: ACG873_16100; 2-oxoisovalerate dehydrogenase E1 component subunit beta: ACG873_16105.
* Enzyme N6-(lipoyl)lysine + 2-Methyl-1-hydroxybutyl-ThPP => [Dihydrolipoyllysine-residue (2-methylpropanoyl)transferase] S-(2-methylbutanoyl)dihydrolipoyllysine + Thiamin diphosphate. 2-Methyl-1-hydroxybutyl-ThPP + Enzyme N6-(lipoyl)lysine <=> [Dihydrolipoyllysine-residue (2-methylpropanoyl)transferase] S-(2-methylbutanoyl)dihydrolipoyllysine + Thiamin diphosphate (R07604, EC 1.2.4.4). Catalysed by 2-oxoisovalerate dehydrogenase E1 component subunit alpha: ACG873_16100; 2-oxoisovalerate dehydrogenase E1 component subunit beta: ACG873_16105.
* [Dihydrolipoyllysine-residue (2-methylpropanoyl)transferase] S-(2-methylbutanoyl)dihydrolipoyllysine => (S)-2-Methylbutanoyl-CoA + Enzyme N6-(dihydrolipoyl)lysine. (S)-2-Methylbutanoyl-CoA + Enzyme N6-(dihydrolipoyl)lysine <=> CoA + [Dihydrolipoyllysine-residue (2-methylpropanoyl)transferase] S-(2-methylbutanoyl)dihydrolipoyllysine (R03174, EC 2.3.1.168). Catalysed by 2-oxoisovalerate dehydrogenase E2 component (dihydrolipoyl transacylase): ACG873_16110.
* (S)-2-Methylbutanoyl-CoA => 2-Methylbut-2-enoyl-CoA. (S)-2-Methylbutanoyl-CoA + Acceptor <=> 2-Methylbut-2-enoyl-CoA + Reduced acceptor (R03172, EC 1.3.8.7). Catalysed by acyl-CoA dehydrogenase: ACG873_07855, ACG873_19490, ACG873_19945.
* 2-Methylbut-2-enoyl-CoA => (2S,3S)-3-Hydroxy-2-methylbutanoyl-CoA. (2S,3S)-3-Hydroxy-2-methylbutanoyl-CoA <=> 2-Methylbut-2-enoyl-CoA + H2O (R04204, EC 4.2.1.17). Catalysed by enoyl-CoA hydratase: ACG873_28120; 3-hydroxyacyl-CoA dehydrogenase / enoyl-CoA hydratase / 3-hydroxybutyryl-CoA epimerase: ACG873_16870, ACG873_29530.
* (2S,3S)-3-Hydroxy-2-methylbutanoyl-CoA <=> 2-Methylacetoacetyl-CoA. (2S,3S)-3-Hydroxy-2-methylbutanoyl-CoA + NAD+ <=> 2-Methylacetoacetyl-CoA + NADH + H+ (R04203, EC 1.1.1.35). Catalysed by 3-hydroxyacyl-CoA dehydrogenase / enoyl-CoA hydratase / 3-hydroxybutyryl-CoA epimerase: ACG873_16870, ACG873_29530.
* Acetyl-CoA <=> Acetoacetyl-CoA. 2 Acetyl-CoA <=> CoA + Acetoacetyl-CoA (R00238, EC 2.3.1.9). Catalysed by acetyl-CoA C-acetyltransferase: ACG873_05685, ACG873_07950, ACG873_22170, ACG873_29525.
* [Dihydrolipoyllysine-residue (2-methylpropanoyl)transferase] S-(2-methylpropanoyl)dihydrolipoyllysine => 2-Methylpropanoyl-CoA + Enzyme N6-(dihydrolipoyl)lysine. 2-Methylpropanoyl-CoA + Enzyme N6-(dihydrolipoyl)lysine <=> CoA + [Dihydrolipoyllysine-residue (2-methylpropanoyl)transferase] S-(2-methylpropanoyl)dihydrolipoyllysine (R02662, EC 2.3.1.168). Catalysed by 2-oxoisovalerate dehydrogenase E2 component (dihydrolipoyl transacylase): ACG873_16110.
* 2-Methylpropanoyl-CoA => 2-Methylprop-2-enoyl-CoA. 2-Methylpropanoyl-CoA + Acceptor <=> 2-Methylprop-2-enoyl-CoA + Reduced acceptor (R02661, EC 1.3.8.7). Catalysed by acyl-CoA dehydrogenase: ACG873_07855, ACG873_19490, ACG873_19945.
* 2-Methylprop-2-enoyl-CoA => (S)-3-Hydroxyisobutyryl-CoA. 2-Methylprop-2-enoyl-CoA + H2O <=> (S)-3-Hydroxyisobutyryl-CoA (R04224, EC 4.2.1.17). Catalysed by enoyl-CoA hydratase: ACG873_28120; 3-hydroxyacyl-CoA dehydrogenase / enoyl-CoA hydratase / 3-hydroxybutyryl-CoA epimerase: ACG873_16870, ACG873_29530.
* (S)-3-Hydroxyisobutyrate <=> (S)-Methylmalonate semialdehyde. (S)-3-Hydroxyisobutyrate + NAD+ <=> (S)-Methylmalonate semialdehyde + NADH + H+ (R05066, EC 1.1.1.31). Catalysed by 3-hydroxyisobutyrate dehydrogenase: mmsB (ACG873_14235).
* (S)-Methylmalonate semialdehyde => Methylmalonate. (S)-Methylmalonate semialdehyde + NAD+ + H2O <=> Methylmalonate + NADH + H+ (R03869, EC 1.2.1.3). Catalysed by aldehyde dehydrogenase (NAD+): ACG873_16120, ACG873_17180, ACG873_21075, ACG873_30570.
* 3-Methylcrotonyl-CoA <=> 3-Hydroxyisovaleryl-CoA. 3-Hydroxyisovaleryl-CoA <=> 3-Methylcrotonyl-CoA + H2O (R04137, EC 4.2.1.17). Catalysed by enoyl-CoA hydratase: ACG873_28120; 3-hydroxyacyl-CoA dehydrogenase / enoyl-CoA hydratase / 3-hydroxybutyryl-CoA epimerase: ACG873_16870, ACG873_29530.
* L-Valine <=> 3-Methyl-2-oxobutanoic acid. L-Valine + 2-Oxoglutarate <=> 3-Methyl-2-oxobutanoic acid + L-Glutamate (R01214, EC 2.6.1.42). Catalysed by branched-chain amino acid aminotransferase: ACG873_05760, ACG873_18215.
* 2-Methyl-3-oxopropanoate => Propanoyl-CoA. 2-Methyl-3-oxopropanoate + CoA + NAD+ <=> Propanoyl-CoA + CO2 + NADH + H+ (R00922, EC 1.2.1.27). Catalysed by malonate-semialdehyde dehydrogenase (acetylating) / methylmalonate-semialdehyde dehydrogenase: ACG873_22725.
* L-Isoleucine <=> (S)-3-Methyl-2-oxopentanoic acid. L-Isoleucine + 2-Oxoglutarate <=> (S)-3-Methyl-2-oxopentanoic acid + L-Glutamate (R02199, EC 2.6.1.42). Catalysed by branched-chain amino acid aminotransferase: ACG873_05760, ACG873_18215.
* L-3-Aminoisobutanoate <=> (S)-Methylmalonate semialdehyde. L-Alanine + (S)-Methylmalonate semialdehyde <=> Pyruvate + L-3-Aminoisobutanoate (R04187, EC 2.6.1.18). Catalysed by beta-alanine--pyruvate transaminase: ACG873_15980.
* L-3-Aminoisobutanoate <=> (S)-Methylmalonate semialdehyde. L-3-Aminoisobutanoate + 2-Oxoglutarate <=> (S)-Methylmalonate semialdehyde + L-Glutamate (R04188, EC 2.6.1.22). Catalysed by 4-aminobutyrate aminotransferase / (S)-3-amino-2-methylpropionate transaminase / 5-aminovalerate transaminase: gabT (ACG873_20015).

## Other genes on the map
* ACG873_12825

The pathway described above: Valine, leucine and isoleucine degradation - Mesorhizobium sp. AaZ16
KEGG pathway meaa00280
Class: Metabolism > Amino acid metabolism

## Modules complete in this genome
* Propanoyl-CoA metabolism, propanoyl-CoA => succinyl-CoA (M00741)
